Propanoate metabolism in Anaerocolumna jejuensis
Subsystem of 259063.0 (lanl/friendlyNets), a genome-scale metabolic model of Anaerocolumna jejuensis. It holds 8 reactions and 16 genes.
The model file names no subsystems; reactions are grouped by the subsystem or pathway that their identifiers have in BiGG, VMH, KEGG or MetaCyc, so a group may be only a fragment of its pathway.

- H+ + D-methylmalonyl-CoA → CO2 + Propionyl-CoA in the cytosol. (S)-methylmalonyl-CoA carboxy-lyase (propanoyl-CoA-forming) (EC 4.1.1.41, 4.1.1.94, 7.2.4.3), encoded by SHJ52922.1.
- CoA + 2-Oxobutyrate ⇌ Formate + Propionyl-CoA in the cytosol. propanoyl-CoA:formate C-propanoyltransferase (EC 2.3.1.-, 2.3.1.54), encoded by SHL30305.1 or SHJ85167.1.
- Phosphate + Propionyl-CoA ⇌ Propionyl phosphate + CoA in the cytosol. propanoyl-CoA:phosphate propanoyltransferase (EC 2.3.1.-, 2.3.1.222, 2.3.1.8), encoded by SHK01029.1.
- Glycerone-phosphate → Phosphate + 2-Oxopropanal in the cytosol. glycerone-phosphate phosphate-lyase (methylglyoxal-forming) (EC 4.2.3.3), encoded by SHK22445.1 or SHJ50908.1.
- NADPH + H+ + 2-Oxopropanal ⇌ Acetol + NADP in the cytosol. aldose reductase (methylglyoxal) (EC 1.1.1.-), encoded by SHL62737.1 or SHK11197.1.
- 2-Methylcitrate ⇌ cis-2-Methylaconitate + H2O in the cytosol. 2-Hydroxybutane-1,2,3-tricarboxylate hydro-lyase (EC 4.2.1.79), encoded by SHJ57481.1.
- Propanal + NADH + H+ ⇌ Optal + NAD in the cytosol. Propane-1,3-diol:NAD+ 1-oxidoreductase (EC 1.1.1.1, 1.1.1.202), encoded by SHL41408.1 or SHL26993.1 or SHL46723.1 or SHK14235.1 or SHK33554.1.
- Acetate + Acetoacetyl-CoA ⇌ Acetyl-CoA + Acetoacetate in the cytosol. Acetoacetyl-CoA:acetate CoA-transferase (EC 2.8.3.-, 2.8.3.8), encoded by SHL04671.1 or SHL62864.1.

Genes: SHJ52922.1, SHL30305.1, SHJ85167.1, SHK22445.1, SHJ50908.1, SHK01029.1, SHJ57481.1, SHL62737.1, SHK11197.1, SHL41408.1, SHL26993.1, SHL46723.1, SHK14235.1, SHK33554.1, SHL04671.1, SHL62864.1